Alanine, aspartate and glutamate metabolism in Saccharomyces cerevisiae S288C
Subsystem of The Consensus Genome-Scale Metabolic Model of Yeast (hongzhonglu/digital_cell_course), a genome-scale metabolic model of Saccharomyces cerevisiae S288C. It holds 13 reactions and 15 genes.

reaction | equation | compartment | EC | gene rule | PMID
r_0012: 1-pyrroline-5-carboxylate dehydrogenase | 1-pyrroline-5-carboxylate + 2 H2O + NAD -> H+ + L-glutamate + NADH | mitochondrion | 1.2.1.88 | PUT2 | 387737
r_0674: L-alanine transaminase | 2-oxoglutarate + L-alanine <-> L-glutamate + pyruvate | mitochondrion | 2.6.1.2 | ALT1 | -
r_0218: aspartate transaminase | 2-oxoglutarate + L-aspartate <-> L-glutamate + oxaloacetate | peroxisome | 2.6.1.1 | AAT2 | 9288922
r_4336: Monoamide of a dicarboxylic acid amidohydrolase | H2O + 2-Oxoglutaramate <-> 2-oxoglutarate + ammonium | cytoplasm | 3.5.1.3 | NIT3 | -
r_0068: 4-aminobutyrate transaminase | 2-oxoglutarate + gamma-aminobutyrate -> L-glutamate + succinic semialdehyde | cytoplasm | 2.6.1.19 | UGA1 | 10590462
r_0216: aspartate transaminase | 2-oxoglutarate + L-aspartate <-> L-glutamate + oxaloacetate | cytoplasm | 2.6.1.1 | AAT2 | 1859361
r_0469: glutamate decarboxylase | H+ + L-glutamate -> CO2 + gamma-aminobutyrate | cytoplasm | 4.1.1.15 | GAD1 | 11031268
r_0476: glutamine synthetase | ammonium + ATP + L-glutamate -> ADP + H+ + L-glutamine + phosphate | cytoplasm | 6.3.1.2 | GLN1 | 9611819
r_0211: asparagine synthase (glutamine-hydrolysing) | ATP + H2O + L-aspartate + L-glutamine -> AMP + diphosphate + H+ + L-asparagine + L-glutamate | cytoplasm | 6.3.5.4 | ASN2 or ASN1 | 9881155
r_0472: glutamate synthase (NADH2) | 2-oxoglutarate + H+ + L-glutamine + NADH -> 2 L-glutamate + NAD | cytoplasm | 1.4.1.14 | GLT1 | 9657994
r_0477: glutamine-fructose-6-phosphate transaminase | D-fructose 6-phosphate + L-glutamine -> alpha-D-glucosamine 6-phosphate + L-glutamate | cytoplasm | 2.6.1.16 | YMR084W or GFA1 | 2656689
r_1023: succinate-semialdehyde dehydrogenase (NADP) | H2O + NADP(+) + succinic semialdehyde -> 2 H+ + NADPH + succinate | cytoplasm | 1.2.1.16 | UGA2 | 11031268
r_0471: glutamate dehydrogenase (NADP) | 2-oxoglutarate + ammonium + H+ + NADPH -> H2O + L-glutamate + NADP(+) | cytoplasm | 1.4.1.4 | GDH3 or GDH1 | -

Genes: PUT2, UGA1, ASN2, ASN1, AAT2, GAD1, GDH3, GDH1, GLT1, GLN1, YMR084W, GFA1, ALT1, UGA2, NIT3